Cardiolipin Biosynthesis CL(i-12:0/13:0/16:0/21:0) (SMP0305858)

Organism: Mus musculus
Category: Metabolite Pathway / Metabolic

Summary
Cardiolipin (CL) is an important component of the inner mitochondrial membrane where it constitutes about 20% of the total lipid composition. It is essential for the optimal function of numerous enzymes that are involved in mitochondrial energy metabolism (Wikipedia). Cardiolipin biosynthesis occurs mainly in the mitochondria, but there also exists an alternative synthesis route for CDP-diacylglycerol that takes place in the endoplasmic reticulum. This second route may supplement this pathway. All membrane-localized enzymes are coloured dark green in the image. First, dihydroxyacetone phosphate (or glycerone phosphate) from glycolysis is used by the cytosolic enzyme glycerol-3-phosphate dehydrogenase [NAD(+)] to synthesize sn-glycerol 3-phosphate. Second, the mitochondrial outer membrane enzyme glycerol-3-phosphate acyltransferase esterifies an acyl-group to the sn-1 position of sn-glycerol 3-phosphate to form 1-acyl-sn-glycerol 3-phosphate (lysophosphatidic acid or LPA). Third, the enzyme 1-acyl-sn-glycerol-3-phosphate acyltransferase converts LPA into phosphatidic acid (PA or 1,2-diacyl-sn-glycerol 3-phosphate) by esterifying an acyl-group to the sn-2 position of the glycerol backbone. PA is then transferred to the inner mitochondrial membrane to continue cardiolipin synthesis. Fourth, magnesium-dependent phosphatidate cytidylyltransferase catalyzes the conversion of PA into CDP-diacylglycerol. Fifth, CDP-diacylglycerol--glycerol-3-phosphate 3-phosphatidyltransferase synthesizes phosphatidylglycerophosphate (PGP). Sixth, phosphatidylglycerophosphatase and protein-tyrosine phosphatase dephosphorylates PGP to form phosphatidylglycerol (PG). Last, cardiolipin synthase catalyzes the synthesis of cardiolipin by transferring a phosphatidyl group from a second CDP-diacylglycerol to PG. It requires a divalent metal cation cofactor.

References
PMID 3027100, PMID 3755721, PMID 3015943, PMID 1721057, PMID 16682971, PMID 16141072